AGORA2 Clostridium hathewayi DSM 13479: Sulfur metabolism
Organism: Clostridium hathewayi DSM 13479
3 reactions and 9 genes.

reaction | equation | compartment | EC | gene rule | PMID
TRDRr: Thioredoxin reductase (EC 1.8.1.9) | H+ + NADPH + Oxidized thioredoxin <-> NADP+ + Reduced thioredoxin | cytosol | 1.8.1.9 | g.26553.CDS.1556 or g.26553.CDS.3494 or g.26553.CDS.1595 or g.26553.CDS.5814 or g.26553.CDS.4312 | -
TSULST: Thiosulfate thiol sulfurtransferase | 2 Reduced glutathione + thiosulfate(2-) <-> Oxidized glutathione + Hydrogen sulfide + Sulfite | cytosol | - | g.26553.CDS.4716 or g.26553.CDS.1869 or g.26553.CDS.2476 | -
AMPSO3OX: AMP,sulfite:(FAD) oxidoreductase | AMP + FAD + 2 H+ + Sulfite <-> 5-adenylyl sulfate(2-) + FADH2 | cytosol | 1.8.99.2 | g.26553.CDS.2807 and unknown gene | -